One subsystem of ecoli_k12_genome (kshitijtandon/fisabio-gapseq-workshop), a genome-scale metabolic model of an organism or community that the file does not name: 3 reactions and 3 genes.

reaction | equation | compartment | EC | gene rule | PMID
nicotinate:NADP+ 6-oxidoreductase (hydroxylating) | H+ + NADPH + 6-Hydroxynicotinate -> H2O + NADP + Niacin | cytosol | 1.17.1.5, 1.5.1.13 | NP_417342.1 | -
Methylitaconate delta2-delta3-isomerase | Methylitaconate <-> Dimethylmaleic acid | cytosol | 5.3.3.6 | NP_415290.1 | -
(S)-2-hydroxymethylglutarate:NAD+ oxidoreductase | H+ + NADH + 2-Formylglutarate <-> NAD + (S)-2-(Hydroxymethyl)glutarate | cytosol | 1.1.1.291 | NP_417594.3 | -

Subsystem: nicotinate degradation III